Sulfur cycle - Cloacibacterium normanense
KEGG pathway cnr01320
Organism: Cloacibacterium normanense (Prokaryotes > Bacteria > Bacteroidota > Cloacibacterium)
Derived from the reference map by orthology, which does not show that the pathway is active here.
Only part of this genome's gene assignments is listed here.
Class: Pathway map

[Reactions]
  Hydrogen sulfide => L-Cysteine. O-Acetyl-L-serine + Hydrogen sulfide <=> L-Cysteine + Acetate (R00897, EC 2.5.1.47). Catalysed by cysteine synthase: cysK (EB819_08170).

[Modules complete in this genome]
  Cysteine biosynthesis, serine => cysteine (M00021)
